One subsystem of AGORA2 Acinetobacter baumannii OIFC035, a genome-scale metabolic model of Acinetobacter baumannii OIFC035, version 2.01: 18 reactions and 25 genes.

reaction | equation | compartment | EC | gene rule | PMID
aldehyde dehydrogenase (aminoacetaldehyde, nad[c]) | Aminoacetaldehyde + Water + Nicotinamide adenine dinucleotide ⇌ Glycine + 2 proton + Nicotinamide adenine dinucleotide - reduced | cytosol | 1.2.1.3 | ACIN5035_RS04620 or ACIN5035_RS12315 or ACIN5035_RS10780 or ACIN5035_RS05550 or ACIN5035_RS16355 or ACIN5035_RS07250 | -
acetate kinase | Acetate + ATP ⇌ Acetyl phosphate + ADP | cytosol | 2.7.2.1 | ACIN5035_RS12480 | -
phosphotransacetylase | Acetyl-CoA + hydrogenphosphate ⇌ Acetyl phosphate + Coenzyme A | cytosol | 2.3.1.8 | ACIN5035_RS12475 | -
2-Oxogluterate synthase | Carbon dioxide + Nicotinamide adenine dinucleotide - reduced + Succinyl-CoA → 2-Oxoglutarate + Coenzyme A + Nicotinamide adenine dinucleotide | cytosol | 1.2.4.2, 1.8.1.4, 2.3.1.61 | ACIN5035_RS20980 or ACIN5035_RS20970 or ACIN5035_RS20975 | -
alcohol dehydrogenase (glycerol) | D-Glyceraldehyde + proton + Nicotinamide adenine dinucleotide - reduced ⇌ Glycerol + Nicotinamide adenine dinucleotide | cytosol | 1.1.1.1 | ACIN5035_RS13610 or ACIN5035_RS18995 or ACIN5035_RS08240 or ACIN5035_RS21050 or ACIN5035_RS05535 | -
L-Lactate dehydrogenase, irreversible | 2 Ferricytochrome c + L-lactate → 2 Ferrocytochrome C + 2 proton + Pyruvate | cytosol | - | ACIN5035_RS17210 | -
D-Lactate Dehydrogenase | D-lactate + Nicotinamide adenine dinucleotide ⇌ proton + Nicotinamide adenine dinucleotide - reduced + Pyruvate | cytosol | 1.1.1.28 | ACIN5035_RS17215 | -
pyruvate decarboxylase | proton + Pyruvate → Acetaldehyde + Carbon dioxide | cytosol | 4.1.1.1 | ACIN5035_RS07240 | -
acetaldehyde dehydrogenase (acetylating) | Acetaldehyde + Coenzyme A + Nicotinamide adenine dinucleotide ⇌ Acetyl-CoA + proton + Nicotinamide adenine dinucleotide - reduced | cytosol | 1.2.1.10 | - | -
Acetyl-CoA:carbon-dioxide ligase (ADP-forming) | Acetyl-CoA + Carboxybiotin-carboxyl-carrier protein → Holocarboxylase (biotin covalent bound to Lys residue of apoC) + Malonyl-CoA | cytosol | 6.4.1.2 | ACIN5035_RS21790 and ACIN5035_RS13240 | -
L-Lactate dehydrogenase (ubiquinone) | L-lactate + Ubiquinone-8 → Pyruvate + Ubiquinol-8 | cytosol | 1.1.2.3 | ACIN5035_RS17210 | -
L-Lactate dehydrogenase (menaquinone) | L-lactate + Menaquinone 8 → Menaquinol 8 + Pyruvate | cytosol | 1.1.2.3 | ACIN5035_RS17210 | -
Malic Enzyme (NADP) | L-malate + Nicotinamide adenine dinucleotide phosphate → Carbon dioxide + Nicotinamide adenine dinucleotide phosphate - reduced + Pyruvate | cytosol | 1.1.1.40 | ACIN5035_RS06810 | -
phosphoenolpyruvate carboxylase, reversible | proton + Oxaloacetate + hydrogenphosphate ⇌ Carbon dioxide + Water + Phosphoenolpyruvate | cytosol | 4.1.1.31 | ACIN5035_RS08170 | -
D-Lactate dehydrogenase irreversible | 2 Ferricytochrome c + D-lactate → 2 Ferrocytochrome C + 2 proton + Pyruvate | cytosol | 1.1.2.4, 1.1.2.5 | ACIN5035_RS17215 | -
Hydroxyacylglutathione Hydrolase | Water + (R)-S-lactoylglutathionate(1-) → Reduced glutathione + proton + D-lactate | cytosol | 3.1.2.6 | ACIN5035_RS05990 | -
Lactoylglutathione Lyase | Reduced glutathione + methylglyoxal → (R)-S-lactoylglutathionate(1-) | cytosol | 4.4.1.5 | ACIN5035_RS07130 | -
D-lactate dehydrogenase | D-lactate + Ubiquinone-8 → Pyruvate + Ubiquinol-8 | cytosol | 1.1.2.4 | ACIN5035_RS17215 | -

Subsystem: Pyruvate metabolism